Ether lipid metabolism - Shewanella sp. WE21
KEGG pathway shew00565
Organism: Shewanella sp. WE21 (Prokaryotes > Bacteria > other Gammaproteobacteria > Shewanella)
Genes are placed on KEGG's reference pathway by orthology. The organism may not use every step.
Class: Metabolism > Lipid metabolism

[Reactions]
  O-1-Alk-1-enyl-2-acyl-sn-glycero-3-phosphoethanolamine => 1-(1-Alkenyl)-sn-glycero-3-phosphoethanolamine. O-1-Alk-1-enyl-2-acyl-sn-glycero-3-phosphoethanolamine + H2O <=> 1-(1-Alkenyl)-sn-glycero-3-phosphoethanolamine + Carboxylate (R07379, EC 3.1.1.4). Catalysed by phospholipase A1/A2: CKQ84_12740.
  1-Radyl-2-acyl-sn-glycero-3-phosphocholine => 1-Organyl-2-lyso-sn-glycero-3-phosphocholine. 1-Radyl-2-acyl-sn-glycero-3-phosphocholine + H2O <=> 1-Organyl-2-lyso-sn-glycero-3-phosphocholine + Carboxylate (R07387, EC 3.1.1.4). Catalysed by phospholipase A1/A2: CKQ84_12740.

[Compounds on the reference map, across all species]
sn-Glycero-3-phosphocholine; Plasmenylcholine; sn-Glycero-3-phosphoethanolamine; 2-Acetyl-1-alkyl-sn-glycero-3-phosphate; 1-Alkyl-sn-glycerol; 1-Alkyl-2-acylglycerol; Acylglycerone phosphate; 1-Alkenyl-2-acylglycerol; O-Alkylglycerone phosphate; 1-Alkyl-2-acetyl-sn-glycerol; 1-Alkyl-sn-glycero-3-phosphate; 1-Organyl-2-lyso-sn-glycero-3-phosphocholine; 1-O-Alkyl-2-acetyl-3-acyl-sn-glycerol; 1-Alkyl-2-acylglycerophosphoethanolamine; 1-(1-Alkenyl)-sn-glycero-3-phosphocholine; 2-Acetyl-1-alkyl-sn-glycero-3-phosphocholine; 1-(1-Alkenyl)-sn-glycero-3-phosphoethanolamine; O-1-Alk-1-enyl-2-acyl-sn-glycero-3-phosphoethanolamine; 1-Radyl-2-acyl-sn-glycero-3-phosphocholine; 2-Acyl-1-alkyl-sn-glycero-3-phosphate; 1-(1-Alkenyl)-sn-glycerol; 1-(1-Alkenyl)-sn-glycero-3-phosphate; 2-Acyl-1-(1-alkenyl)-sn-glycero-3-phosphate; Seminolipid; Galactosyl-1-alkyl-2-acylglycerol

[Related pathways]
  Glycerophospholipid metabolism
